AGORA2 Escherichia coli 10 0869: Fatty acid biosynthesis
Organism: Escherichia coli 10 0869
3 reactions and 2 genes.

1. 3-Hydroxy-OPC4-CoA :NAD+ Oxidoreductase
   3-Hydroxy-OPC4-CoA + Nicotinamide adenine dinucleotide <=> 3-Oxo-OPC4-CoA + proton + Nicotinamide adenine dinucleotide - reduced  (cytosol)
   Genes: BC20_RS03245 or BC20_RS10565

2. 3-Hydroxy-OPC6-CoA:NAD+ Oxidoreductase
   3-Hydroxy-OPC6-CoA + Nicotinamide adenine dinucleotide <=> 3-Oxo-OPC6-CoA + proton + Nicotinamide adenine dinucleotide - reduced  (cytosol)
   Genes: BC20_RS03245 or BC20_RS10565

3. 3-Hydroxy-OPC8-CoA:NAD+ Oxidoreductase
   3-Hydroxy-OPC8-CoA + Nicotinamide adenine dinucleotide <=> 3-Oxo-OPC8-CoA + proton + Nicotinamide adenine dinucleotide - reduced  (cytosol)
   Genes: BC20_RS10565 or BC20_RS03245

Genes: BC20_RS03245, BC20_RS10565